A KEGG organism pathway
Organism: Burkholderia sp. KJ006 (Prokaryotes > Bacteria > Betaproteobacteria > Burkholderia)
The steps and any description are KEGG's general ones. This genome's genes are matched to them by orthology.

## Reaction sequence 1
(1) 3-Phospho-D-glycerate => 3-Phosphonooxypyruvate. 3-Phospho-D-glycerate + NAD+ <=> 3-Phosphonooxypyruvate + NADH + H+ (R01513, EC 1.1.1.95). Catalysed by D-3-phosphoglycerate dehydrogenase / 2-oxoglutarate reductase: MYA_2895.
(2) 3-Phosphonooxypyruvate => O-Phospho-L-serine. O-Phospho-L-serine + 2-Oxoglutarate <=> 3-Phosphonooxypyruvate + L-Glutamate (R04173, EC 2.6.1.52). Catalysed by phosphoserine aminotransferase: MYA_0934.
(3) O-Phospho-L-serine => L-Serine. O-Phospho-L-serine + H2O <=> L-Serine + Orthophosphate (R00582, EC 3.1.3.3). Catalysed by phosphoserine phosphatase: MYA_1571.

## Reaction sequence 2 (genes listed for only part of it)
(1) Formaldehyde => Glycerone. Reaction R01440. No gene is listed for this step.
(2) Glycerone => Glycerone phosphate. ATP + Glycerone <=> ADP + Glycerone phosphate (R01011, EC 2.7.1.29). Catalysed by triose/dihydroxyacetone kinase / FAD-AMP lyase (cyclizing): MYA_5072.
(3) Glycerone phosphate <=> D-Fructose 1,6-bisphosphate. D-Fructose 1,6-bisphosphate <=> Glycerone phosphate + D-Glyceraldehyde 3-phosphate (R01068, EC 4.1.2.13). Catalysed by fructose-bisphosphate aldolase, class II: MYA_2390.
(4) D-Fructose 1,6-bisphosphate => D-Fructose 6-phosphate. D-Fructose 1,6-bisphosphate + H2O <=> D-Fructose 6-phosphate + Orthophosphate (R00762, EC 3.1.3.11). Catalysed by fructose-1,6-bisphosphatase I: MYA_0903.

## Further reactions
Glycine => L-Serine. 5,10-Methylenetetrahydrofolate + Glycine + H2O <=> Tetrahydrofolate + L-Serine (R00945, EC 2.1.2.1). Catalysed by glycine hydroxymethyltransferase: MYA_3617, MYA_0690, MYA_3046.
2-Phospho-D-glycerate <=> Phosphoenolpyruvate. 2-Phospho-D-glycerate <=> Phosphoenolpyruvate + H2O (R00658, EC 4.2.1.11). Catalysed by enolase 1/2/3: MYA_1890.
Phosphoenolpyruvate => Oxaloacetate. Orthophosphate + Oxaloacetate <=> H2O + Phosphoenolpyruvate + CO2 (R00345, EC 4.1.1.31). Catalysed by phosphoenolpyruvate carboxylase: MYA_2198.
Oxaloacetate => (S)-Malate. (S)-Malate + NAD+ <=> Oxaloacetate + NADH + H+ (R00342, EC 1.1.1.37). Catalysed by malate dehydrogenase: MYA_4051, MYA_3423.
Acetate <=> Acetyl phosphate. ATP + Acetate <=> ADP + Acetyl phosphate (R00315, EC 2.7.2.1). Catalysed by acetate kinase: MYA_4978, MYA_5691.
Acetyl phosphate <=> Acetyl-CoA. Acetyl-CoA + Orthophosphate <=> CoA + Acetyl phosphate (R00230, EC 2.3.1.8). Catalysed by phosphate acetyltransferase: MYA_4979.
Acetate <=> Acetyl-CoA. ATP + Acetate + CoA <=> AMP + Diphosphate + Acetyl-CoA (R00235, EC 6.2.1.1). Catalysed by acetyl-CoA synthetase: MYA_1983, MYA_2950, MYA_5107, MYA_5963.
(2R)-3-Sulfolactate => 3-Sulfopyruvate. (2R)-3-Sulfolactate + NAD+ <=> 3-Sulfopyruvate + NADH + H+ (R07136, EC 1.1.1.37). Catalysed by malate dehydrogenase: MYA_4051, MYA_3423.
D-Fructose 6-phosphate => D-Fructose 1,6-bisphosphate. ATP + D-Fructose 6-phosphate <=> ADP + D-Fructose 1,6-bisphosphate (R00756, EC 2.7.1.11). Catalysed by 6-phosphofructokinase 2: MYA_5666.
L-Serine => 5,10-Methylenetetrahydromethanopterin. L-Serine + 5,6,7,8-Tetrahydromethanopterin <=> 5,10-Methylenetetrahydromethanopterin + Glycine + H2O (R09099, EC 2.1.2.1). Catalysed by glycine hydroxymethyltransferase: MYA_3617, MYA_0690, MYA_3046.
2-Phospho-D-glycerate <=> 3-Phospho-D-glycerate (R01518, EC 5.4.2.11). Catalysed by 2,3-bisphosphoglycerate-dependent phosphoglycerate mutase: MYA_2616; 2,3-bisphosphoglycerate-dependent phosphoglycerate mutase: MYA_0595.
Formate => CO2. Formate + NAD+ <=> H+ + CO2 + NADH (R00519, EC 1.17.1.9). Catalysed by formate dehydrogenase major subunit: MYA_4671, MYA_0923; formate dehydrogenase iron-sulfur subunit: MYA_0924, MYA_4670; formate dehydrogenase subunit delta: MYA_0922; formate dehydrogenase subunit gamma: MYA_0925, MYA_4669.
Pyruvate => Phosphoenolpyruvate. ATP + Pyruvate + H2O <=> AMP + Phosphoenolpyruvate + Orthophosphate (R00199, EC 2.7.9.2). Catalysed by pyruvate, water dikinase: MYA_1785.
Formaldehyde => Formate. Formaldehyde + NAD+ + H2O <=> Formate + NADH + H+ (R00604, EC 1.2.1.46). Catalysed by glutathione-independent formaldehyde dehydrogenase: MYA_3051.
S-(Hydroxymethyl)glutathione => S-Formylglutathione. S-(Hydroxymethyl)glutathione + NAD+ <=> S-Formylglutathione + NADH + H+ (R06983, EC 1.1.1.284). Catalysed by S-(hydroxymethyl)glutathione dehydrogenase / alcohol dehydrogenase: MYA_5857.
S-Formylglutathione => Formate. S-Formylglutathione + H2O <=> Formate + Glutathione (R00527, EC 3.1.2.12). Catalysed by S-formylglutathione hydrolase: MYA_2364.

This pathway is Methane metabolism - Burkholderia sp. KJ006.
KEGG pathway buk00680
Class: Metabolism > Energy metabolism

Methane is metabolized principally by methanotrophs and methanogens in the global carbon cycle. Methanotrophs consume methane as the only source of carbon, while methanogens produce methane as a metabolic byproduct. Methylotrophs, which are microorganisms that can obtain energy for growth by oxidizing one-carbon compounds, such as methanol and methane, are situated between methanotrophs and methanogens. Methanogens can obtain energy for growth by converting a limited number of substrates to methane under anaerobic conditions. Three types of methanogenic pathways are known: CO2 to methane, methanol to methane, and acetate to methane. Methanogens use 2-mercaptoethanesulfonate (CoM; coenzyme M) as the terminal methyl carrier in methanogenesis and have four enzymes for CoM biosynthesis. Coenzyme B-Coenzyme M heterodisulfide reductase (Hdr), requiring for the final reaction steps of methanogenic pathway, is divided into two types: cytoplasmic HdrABC in most methanogens and membrane-bound HdrED in Methanosarcina species. In methanotrophs and methyltrophs methane is oxidized to form formaldehyde, which is at the diverging point for further oxidation to CO2 for energy source and assimilation for biosynthesis. There are three pathways that convert formaldehyde to C2 or C3 compounds: serine pathway, ribulose monophosphate pathway, and xylulose monophosphate pathway. The first two pathways are found in prokaryotes and the third is found in yeast. As a special case of methylotrophs, various amines can be used as carbon sources in trimethylamine metabolism.

## Modules complete in this genome
Serine biosynthesis, glycerate-3P => serine (M00020)
